Glycerophospholipid metabolism - Enterobacter cloacae GGT036
KEGG pathway eclg00564
Organism: Enterobacter cloacae GGT036 (Prokaryotes > Bacteria > Enterobacteria > Enterobacter)
Derived from the reference map by orthology, which does not show that the pathway is active here.
Class: Metabolism > Lipid metabolism

## Reactions
- sn-Glycerol 3-phosphate <=> Glycerone phosphate. sn-Glycerol 3-phosphate + NAD+ <=> Glycerone phosphate + NADH + H+ (R00842, EC 1.1.1.94). Catalysed by glycerol-3-phosphate dehydrogenase (NAD(P)+): EC036_01500.
- sn-Glycerol 3-phosphate <=> Glycerone phosphate. sn-Glycerol 3-phosphate + NADP+ <=> Glycerone phosphate + NADPH + H+ (R00844, EC 1.1.1.94). Catalysed by glycerol-3-phosphate dehydrogenase (NAD(P)+): EC036_01500.
- sn-Glycerol 3-phosphate <=> Glycerone phosphate. sn-Glycerol 3-phosphate + FAD <=> Glycerone phosphate + FADH2 (R00848, EC 1.1.5.3). Catalysed by glycerol-3-phosphate dehydrogenase: EC036_41540.

## Other genes on the map
- EC036_30870: Sn-glycerol-3-phosphate dehydrogenase subunit
- EC036_30880: glycerol-3-phosphate dehydrogenase subunit
- EC036_30890: Sn-glycerol-3-phosphate dehydrogenase subunit

## Modules complete in this genome
- Phosphatidylethanolamine (PE) biosynthesis, PA => PS => PE (M00093)
